Inositol phosphate metabolism in Acinetobacter baumannii AB5256
Subsystem of AGORA2 Acinetobacter baumannii AB5256, a genome-scale metabolic model of Acinetobacter baumannii AB5256, version 2.01. It holds 3 reactions and 1 gene.

reaction | equation | compartment | EC | gene rule | PMID
Myo-Inositol 1-Phosphatase | H2O + 1D-myo-inositol 1-phosphate(2-) → myo-inositol + phosphate | cytosol | 3.1.3.25 | H022_RS0101025 | -
Myo-Inositol 3-Phosphatase | H2O + 1D-myo-inositol 3-phosphate(2-) → myo-inositol + phosphate | cytosol | 3.1.3.25 | H022_RS0101025 | -
Myo-Inositol 4-Phosphatase | H2O + 1D-myo-inositol 4-phosphate(2-) → myo-inositol + phosphate | cytosol | 3.1.3.25 | H022_RS0101025 | -